Glycolysis / Gluconeogenesis in Bifidobacterium gallinarum == saeculare  (metagenomic species pangenome msp_0878)
Subsystem of Gut microbiome atlas model msp_0878, a genome-scale metabolic model of Bifidobacterium gallinarum == saeculare  (metagenomic species pangenome msp_0878). It holds 17 reactions.
The model file names no subsystems; reactions are grouped by the subsystem or pathway that their identifiers have in BiGG, VMH, KEGG or MetaCyc, so a group may be only a fragment of its pathway.

1. 2-Phospho-D-glycerate hydro-lyase (rxn00459), EC 4.2.1.11
   2-Phospho-D-glycerate <-> H2O + Phosphoenolpyruvate  (cytosol)

2. ATP:pyruvate O2-phosphotransferase (rxn00148), EC 2.7.1.40
   ADP + Phosphoenolpyruvate -> ATP + Pyruvate  (cytosol)

3. pyruvate:thiamin diphosphate acetaldehydetransferase (rxn00011), EC 1.2.4.1, 2.2.1.6, 4.1.1.1
   Pyruvate + TPP + H+ -> CO2 + 2-Hydroxyethyl-ThPP  (cytosol)

4. (S)-Lactate:NAD+ oxidoreductase (rxn00499), EC 1.1.1.27
   NADH + Pyruvate + H+ -> NAD + L-Lactate  (cytosol)

5. Ethanol:NAD+ oxidoreductase (rxn00543), EC 1.1.1.1, 1.1.1.71
   NAD + Ethanol <-> NADH + H+ + Acetaldehyde  (cytosol)

6. Acetaldehyde:NAD+ oxidoreductase (rxn00506), EC 1.2.1.3, 1.2.1.5
   H2O + NAD + Acetaldehyde -> NADH + Acetate + 2 H+  (cytosol)

7. alpha-D-Glucose 1-phosphate 1,6-phosphomutase (rxn00704), EC 5.4.2.2, 5.4.2.5
   Glucose-1-phosphate <-> D-glucose-6-phosphate  (cytosol)

8. alpha-D-Glucose 6-phosphate ketol-isomerase (rxn01977), EC 5.1.3.15, 5.3.1.9
   D-glucose-6-phosphate <-> beta-D-Glucose 6-phosphate  (cytosol)

9. beta-D-Glucose 6-phosphate ketol-isomerase (rxn02380), EC 5.3.1.9
   beta-D-Glucose 6-phosphate <-> D-fructose-6-phosphate  (cytosol)

10. D-Glyceraldehyde-3-phosphate ketol-isomerase (rxn00747), EC 5.3.1.1
   Glyceraldehyde3-phosphate <-> Glycerone-phosphate  (cytosol)

11. D-Glyceraldehyde-3-phosphate:NAD+ oxidoreductase(phosphorylating) (rxn00781), EC 1.2.1.12, 1.2.1.13, 1.2.1.59
   NAD + Phosphate + Glyceraldehyde3-phosphate <-> NADH + 1,3-Bisphospho-D-glycerate  (cytosol)

12. ATP:3-phospho-D-glycerate 1-phosphotransferase (rxn01100), EC 2.7.2.3
   ADP + 1,3-Bisphospho-D-glycerate -> ATP + H+ + 3-Phosphoglycerate  (cytosol)

13. 2-Phospho-D-glycerate 2,3-phosphomutase (rxn01106), EC 5.4.2.1, 5.4.2.4
   2-Phospho-D-glycerate <-> 3-Phosphoglycerate  (cytosol)

14. alpha-D-Glucose 1-epimerase (rxn01171), EC 5.1.3.3
   D-Glucose <-> beta-D-Glucose  (cytosol)

15. ATP:D-glucose 6-phosphotransferase (rxn01169), EC 2.7.1.1, 2.7.1.2
   ATP + beta-D-Glucose -> ADP + beta-D-Glucose 6-phosphate  (cytosol)

16. Arbutin 6-phosphate glucohydrolase (rxn03481), EC 3.2.1.86
   H2O + Arbutin-6P -> Quinol + beta-D-Glucose 6-phosphate  (cytosol)

17. Salicin 6-phosphate glucohydrolase (rxn03482), EC 3.2.1.86
   H2O + Salicin-6P -> beta-D-Glucose 6-phosphate + Saligenin  (cytosol)